Cardiolipin Biosynthesis CL(13:0/18:0/18:0/a-21:0) (SMP0195451)

Organism: Homo sapiens
Category: Metabolite Pathway / Metabolic

Summary
Cardiolipin (CL) is an important component of the inner mitochondrial membrane where it constitutes about 20% of the total lipid composition. It is essential for the optimal function of numerous enzymes that are involved in mitochondrial energy metabolism (Wikipedia). Cardiolipin biosynthesis occurs mainly in the mitochondria, but there also exists an alternative synthesis route for CDP-diacylglycerol that takes place in the endoplasmic reticulum. This second route may supplement this pathway. All membrane-localized enzymes are coloured dark green in the image. First, dihydroxyacetone phosphate (or glycerone phosphate) from glycolysis is used by the cytosolic enzyme glycerol-3-phosphate dehydrogenase [NAD(+)] to synthesize sn-glycerol 3-phosphate. Second, the mitochondrial outer membrane enzyme glycerol-3-phosphate acyltransferase esterifies an acyl-group to the sn-1 position of sn-glycerol 3-phosphate to form 1-acyl-sn-glycerol 3-phosphate (lysophosphatidic acid or LPA). Third, the enzyme 1-acyl-sn-glycerol-3-phosphate acyltransferase converts LPA into phosphatidic acid (PA or 1,2-diacyl-sn-glycerol 3-phosphate) by esterifying an acyl-group to the sn-2 position of the glycerol backbone. PA is then transferred to the inner mitochondrial membrane to continue cardiolipin synthesis. Fourth, magnesium-dependent phosphatidate cytidylyltransferase catalyzes the conversion of PA into CDP-diacylglycerol. Fifth, CDP-diacylglycerol--glycerol-3-phosphate 3-phosphatidyltransferase synthesizes phosphatidylglycerophosphate (PGP). Sixth, phosphatidylglycerophosphatase and protein-tyrosine phosphatase dephosphorylates PGP to form phosphatidylglycerol (PG). Last, cardiolipin synthase catalyzes the synthesis of cardiolipin by transferring a phosphatidyl group from a second CDP-diacylglycerol to PG. It requires a divalent metal cation cofactor.

References
PMID 16678169, PMID 21173190, PMID 22409430, PMID 16460752, PMID 24549054, PMID 7772607, PMID 14702039, PMID 17974005